One subsystem of Path2Models BMID000000140874, a genome-scale metabolic model of Streptococcus pyogenes serotype M49 (strain NZ131): 20 reactions and 24 genes.
The model assigns no subsystems; reactions are grouped by the KEGG pathway of their KEGG reaction, so a group may be only a fragment of its pathway. Arrows are two-way because the pipeline did not curate directions.

- H(+) + trans-glutaconyl-CoA <-> CO(2) + crotonoyl-CoA(4-) in the intracellular. Glutaconyl-1-CoA carboxy-lyase (EC 1.3.8.6, 4.1.1.70), no gene assigned.
- H2O + crotonoyl-CoA(4-) <-> (R)-3-hydroxybutanoyl-CoA(4-) in the intracellular. (3R)-3-Hydroxybutanoyl-CoA hydro-lyase (EC 1.1.1.36, 4.2.1.55), encoded by MetaCyc_GC4Q_1544_MONOMER.
- H2O + crotonoyl-CoA(4-) <-> (S)-3-hydroxybutanoyl-CoA(4-) in the intracellular. (S)-3-Hydroxybutanoyl-CoA hydro-lyase (EC 4.2.1.-, 4.2.1.116, 4.2.1.17, 4.2.1.55), encoded by MetaCyc_GC4Q_1544_MONOMER.
- H(+) + CO(2) + reduced ferredoxin + acetyl-CoA(4-) <-> CoA + oxidized ferredoxin + pyruvate in the intracellular. pyruvate:ferredoxin 2-oxidoreductase (CoA-acetylating) (EC 1.2.7.-, 1.2.7.1), encoded by Spy49_0807 or Spy49_0808 or Spy49_0809 or Spy49_0810 or Spy49_1442 or Spy49_1697c.
- CoA + pyruvate <-> acetyl-CoA(4-) + formate in the intracellular. Acetyl-CoA:formate C-acetyltransferase (EC 1.97.1.4, 2.3.1.54), encoded by Spy49_1442 or Spy49_1697c or Spy49_0807 or Spy49_0808 or Spy49_0809 or Spy49_0810 or MetaCyc_GC4Q_1611_MONOMER or MetaCyc_GC4Q_1854_MONOMER.
- CoA + acetoacetyl-CoA(4-) <-> 2 acetyl-CoA(4-) in the intracellular. Acetyl-CoA:acetyl-CoA C-acetyltransferase (EC 2.3.1.16, 2.3.1.9), encoded by Spy49_0123 or Spy49_0440 or Spy49_1268.
- H(+) + CoA + (3S)-3-hydroxy-3-methylglutaryl-CoA(5-) <-> acetoacetyl-CoA(4-) + H2O + acetyl-CoA(4-) in the intracellular. acetyl-CoA:acetoacetyl-CoA C-acetyltransferase (thioester-hydrolysing, carboxymethyl-forming) (EC 2.3.3.10, 4.1.3.5), encoded by Spy49_0695c.
- acetoacetate + succinyl-CoA(5-) <-> acetoacetyl-CoA(4-) + succinate(2-) in the intracellular. succinyl-CoA:acetoacetate CoA-transferase (EC 2.8.3.5), encoded by Spy49_0125.
- 2 H(+) + NADH(2-) + succinate(2-) <-> 4-oxobutanoate + H2O + NAD(+) in the intracellular. Succinate-semialdehyde:NAD+ oxidoreductase (EC 1.2.1.16, 1.2.1.24), encoded by Spy49_0841.
- (R)-3-hydroxybutanoate + NAD(+) <-> H(+) + NADH(2-) + acetoacetate in the intracellular. (R)-3-Hydroxybutanoate:NAD+ oxidoreductase (EC 1.1.1.30), encoded by Spy49_1271 or MetaCyc_GC4Q_1448_MONOMER.
- acetoacetate + acetyl-CoA(4-) <-> (3S)-3-hydroxy-3-methylglutaryl-CoA(5-) in the intracellular. (S)-3-hydroxy-3-methylglutaryl-CoA acetoacetate-lyase (acetyl-CoA-forming) (EC 4.1.3.4), no gene assigned.
- H(+) + NADH(2-) + butanoyl-CoA <-> butanal + CoA + NAD(+) in the intracellular. butanal:NAD+ oxidoreductase (CoA-acylating) (EC 1.2.1.10, 1.2.1.57), encoded by Spy49_0038.
- H(+) + NADH(2-) + butanal <-> butan-1-ol + NAD(+) in the intracellular. R03544 (EC 1.1.1.-), no gene assigned.
- H(+) + NADH(2-) + (R)-acetoin <-> (R,R)-butane-2,3-diol + NAD(+) in the intracellular. (R,R)-Butane-2,3-diol:NAD+ oxidoreductase (EC 1.1.1.4), encoded by Spy49_0540.
- H(+) + NADH(2-) + butane-2,3-dione <-> (R)-acetoin + NAD(+) in the intracellular. (R)-Acetoin:NAD+ oxidoreductase (EC 1.1.1.303, 1.1.1.4, 1.1.1.5), encoded by Spy49_0540.
- H(+) + NADH(2-) + (S)-acetoin <-> (S,S)-butane-2,3-diol + NAD(+) in the intracellular. (S,S)-butane-2,3-diol:NAD+ oxidoreductase (EC 1.1.1.4, 1.1.1.76), no gene assigned.
- 2 H(+) + succinate(2-) + NADPH <-> 4-oxobutanoate + H2O + NADP(+) in the intracellular. Succinate-semialdehyde:NADP+ oxidoreductase (EC 1.2.1.16, 1.2.1.79), encoded by Spy49_0841 or MetaCyc_GC4Q_1030_MONOMER.
- 4-oxobutanoate + L-glutamate <-> 4-aminobutanoate + 2-oxoglutarate in the intracellular. 4-aminobutanoate:2-oxoglutarate aminotransferase (EC 2.6.1.19), no gene assigned.
- acetyl-CoA(4-) + butyrate <-> butanoyl-CoA + acetate in the intracellular. Butanoyl-CoA:acetate CoA-transferase (EC 2.8.3.8), encoded by Spy49_0124 or Spy49_1269 or Spy49_1270 or MetaCyc_GC4Q_1446_MONOMER.
- diphosphate(3-) + AMP + butanoyl-CoA <-> CoA + ATP + butyrate in the intracellular. Butanoate:CoA ligase (AMP-forming) (EC 6.2.1.2, 6.2.1.30), encoded by Spy49_0124 or Spy49_1269 or Spy49_1270.

Genes: Spy49_0123, Spy49_0440, Spy49_1268, Spy49_0695c, Spy49_1271, MetaCyc_GC4Q_1448_MONOMER, Spy49_0125, Spy49_0841, MetaCyc_GC4Q_1030_MONOMER, Spy49_1442, Spy49_1697c, Spy49_0807, Spy49_0808, Spy49_0809, Spy49_0810, MetaCyc_GC4Q_1611_MONOMER, MetaCyc_GC4Q_1854_MONOMER, Spy49_0038, Spy49_0124, Spy49_1269, Spy49_1270, MetaCyc_GC4Q_1446_MONOMER, Spy49_0540, MetaCyc_GC4Q_1544_MONOMER

Subsystem: Butanoate metabolism